Galactose metabolism in an organism or community that the file does not name
Subsystem of YH_bin_32_pep (JianfengLiu1/Biohydrogen_GEMs_iMeta), a genome-scale metabolic model of an organism or community that the file does not name. It holds 3 reactions and 2 genes.
The model file names no subsystems; reactions are grouped by the subsystem or pathway that their identifiers have in BiGG, VMH, KEGG or MetaCyc, so a group may be only a fragment of its pathway.

reaction | equation | compartment | EC | gene rule | PMID
CT6PT | CTP + D-Tagatose 6-phosphate → CDP + H+ + D-Tagatose 1,6-biphosphate | cytosol | - | YH_bin_32_GM001586 | -
Galactose 1 phosphate uridylyltransferase | Alpha-D-Galactose 1-phosphate + H+ + UTP ⇌ Diphosphate + UDPgalactose | cytosol | 2.7.7.10, 2.7.7.64 | YH_bin_32_GM001696 | -
UT6PT | D-Tagatose 6-phosphate + UTP → H+ + D-Tagatose 1,6-biphosphate + UDP | cytosol | - | YH_bin_32_GM001586 | -